AGORA 1.03 Tannerella forsythia ATCC 43037: Tyrosine metabolism
Organism: Tannerella forsythia ATCC 43037
8 reactions and 8 genes.

- 3,4-Dihydroxymandelaldehyde + H+ + NADH <=> 3,4-Dihydroxyphenylethyleneglycol + NAD+ in the cytosol. 3, 4-Dihydroxyphenylethyleneglycol:NAD+ Oxidoreductase (EC 1.1.1.1), encoded by g.26084.CDS.1303.
- L-Arogenate + NAD+ <=> CO2 + NADH + L-tyrosine in the cytosol. Arogenate dehydrogenase (NAD+), encoded by 203275.8.peg.1524.
- 2-Oxoglutarate + L-tyrosine <=> 3-(4-hydroxyphenyl)pyruvate + L-glutamate(1-) in the cytosol. Tyrosine Transaminase (EC 2.6.1.1, 2.6.1.5, 2.6.1.57), encoded by (g.26084.CDS.1753 or g.26084.CDS.2535 or g.26084.CDS.1880 or g.26084.CDS.2057) or g.26084.CDS.1753.
- 3-(4-hydroxyphenyl)pyruvate + CoA + Oxidized ferredoxin + H+ <=> CO2 + Reduced ferredoxin + 4-Hydroxyphenylacetyl-CoA in the cytosol. indolepyruvate ferredoxin oxidoreductase (hydroxyphenylpyvurate), no gene assigned.
- 4-hydroxyphenylacetate + ATP + CoA <=> AMP + 4-Hydroxyphenylacetyl-CoA + Diphosphate in the cytosol. phenylacetate-CoA ligase (hydroxyphenylacetate), no gene assigned.
- NAD+ + Prephenate => 3-(4-hydroxyphenyl)pyruvate + CO2 + NADH in the cytosol. prephenate dehydrogenase (EC 1.3.1.12), encoded by 203275.8.peg.1524.
- NADP+ + Prephenate => 3-(4-hydroxyphenyl)pyruvate + CO2 + NADPH in the cytosol. PrephenateNADP+ oxidoreductase(decarboxylating) (EC 1.3.1.13), encoded by g.26084.CDS.1680.
- S-Adenosyl-L-methionine + tyraminium => N-methyltyraminium + S-Adenosyl-L-homocysteine + H+ in the cytosol. Catechol O-Methyltransferase (EC 2.1.1.27), encoded by g.26084.CDS.2583.

Genes: g.26084.CDS.1303, 203275.8.peg.1524, g.26084.CDS.1680, g.26084.CDS.2583, g.26084.CDS.1753, g.26084.CDS.2535, g.26084.CDS.1880, g.26084.CDS.2057